One subsystem of M_xanthus_model_V4 (BondonMickael/M_xanthus-E_coli-Predation), a genome-scale metabolic model of an organism or community that the file does not name: 6 reactions and 4 genes.
The model file names no subsystems; reactions are grouped by the subsystem or pathway that their identifiers have in BiGG, VMH, KEGG or MetaCyc, so a group may be only a fragment of its pathway.

1. Biotin:CoA ligase (AMP-forming), EC 6.2.1.11, 6.3.4.11, 6.3.4.9, 6.3.4.10, 6.3.4.15
   ATP + BIOT + H+ -> Biotinyl-5-AMP + PPi  (cytosol)
   Genes: MXAN_4152

2. Biotinyl-5'-AMP:apo-[carboxylase] ligase (AMP-forming), EC 6.3.4.11, 6.3.4.15, 6.3.4.9, 6.3.4.10
   Apo-[carboxylase] + Biotinyl-5-AMP <-> AMP + Holo-[carboxylase] + H+  (cytosol)
   Genes: MXAN_4152

3. 6-Carboxyhexanoyl-CoA:L-alanine C-carboxyhexanoyltransferase (decarboxylating) [c], EC 2.3.1.47
   L-Alanine + H+ + Pimeloyl-CoA -> 8-Amino-7-oxononanoate + CO2 + CoA  (cytosol)
   Genes: MXAN_1258

4. S-Adenosyl-L-methionine:8-amino-7-oxononanoate aminotransferase, EC 2.6.1.62
   8-Amino-7-oxononanoate + S-Adenosyl-L-methionine <-> S-Adenosyl-4-methylthio-2-oxobutanoate + 7-8-Diaminononanoate  (cytosol)
   Genes: MXAN_0318

5. 7,8-Diaminononanoate:carbon-dioxide cyclo-ligase, EC 6.3.3.3
   ATP + CO2 + 7-8-Diaminononanoate -> ADP + Dethiobiotin + 3 H+ + Phosphate  (cytosol)
   Genes: MXAN_1259

6. RXN-11484, EC 2.3.1.47
   Pimelyl-[acyl-carrier protein] + L-Alanine -> 8-Amino-7-oxononanoate + ACP + CO2  (cytosol)
   Genes: MXAN_1258

Genes: MXAN_4152, MXAN_0318, MXAN_1259, MXAN_1258

Subsystem: Biotin metabolism